Pyruvate metabolism in Streptococcus thermophilus (strain ND03)
Subsystem of Path2Models BMID000000142282, a genome-scale metabolic model of Streptococcus thermophilus (strain ND03). It holds 24 reactions and 25 genes.
The model assigns no subsystems; reactions are grouped by the KEGG pathway of their KEGG reaction, so a group may be only a fragment of its pathway. Arrows are two-way because the pipeline did not curate directions.

1. acetyl-CoA:phosphate acetyltransferase (MNXR4502_i), EC 2.3.1.8
   CoA + acetyl phosphate(2-) <=> acetyl-CoA(4-) + phosphate  (intracellular)
   Genes: STND_1388

2. acetyl-CoA:enzyme N6-(dihydrolipoyl)lysine S-acetyltransferase (MNXR15075_i), EC 2.3.1.12
   dihydrolipoylprotein + acetyl-CoA(4-) <=> CoA + [Dihydrolipoyllysine-residue acetyltransferase] S-acetyldihydrolipoyllysine  (intracellular)
   Genes: STND_0986 or STND_0985 or STND_0987 or STND_0988

3. R03270 (MNXR59470_i), EC 1.2.4.1
   H(+) + [Dihydrolipoyllysine-residue acetyltransferase] S-acetyldihydrolipoyllysine + Thiamine diphosphate <=> 2-Hydroxyethyl-ThPP + Enzyme N6-(lipoyl)lysine  (intracellular)
   Genes: STND_0987 or STND_0988 or STND_0985 or STND_0986

4. pyruvate:thiamin diphosphate acetaldehydetransferase (decarboxylating) (MNXR59103_i), EC 1.2.4.1, 2.2.1.6, 4.1.1.1
   H(+) + H(+) + pyruvate + Thiamine diphosphate <=> CO(2) + 2-Hydroxyethyl-ThPP  (intracellular)
   Genes: STND_0987 or STND_0988 or STND_0889 or STND_1811 or STND_1812 or STND_0985 or STND_0986

5. phosphate:oxaloacetate carboxy-lyase (adding phosphate;phosphoenolpyruvate-forming) (MNXR4381_i), EC 4.1.1.31
   H(+) + oxaloacetate + phosphate <=> CO(2) + H2O + phosphoenolpyruvate  (intracellular)
   Genes: STND_0708

6. pyruvate:ferredoxin 2-oxidoreductase (CoA-acetylating) (MNXR56605_i), EC 1.2.7.-, 1.2.7.1
   H(+) + CO(2) + reduced ferredoxin + acetyl-CoA(4-) <=> CoA + oxidized ferredoxin + pyruvate  (intracellular)
   Genes: STND_0985 or STND_0986 or STND_0987 or STND_0988 or STND_1594

7. (S)-Lactate:NAD+ oxidoreductase (MNXR3215_i), EC 1.1.1.27
   H(+) + NADH(2-) + pyruvate <=> (S)-lactate + NAD(+)  (intracellular)
   Genes: STND_0644 or STND_1230

8. (S)-Lactate:ferricytochrome-c 2-oxidoreductase (MNXR3190_i), EC 1.1.2.3
   2 H(+) + pyruvate + 2 ferrocytochrome c <=> (S)-lactate + 2 ferricytochrome c  (intracellular)
   Genes: STND_0644 or STND_1230

9. (S)-Lactate:oxaloacetate oxidoreductase (MNXR6946_i), EC 1.1.99.7
   pyruvate + (S)-malate <=> (S)-lactate + oxaloacetate  (intracellular)
   Genes: STND_0644 or STND_1230

10. ATP:oxaloacetate carboxy-lyase (transphosphorylating;phosphoenolpyruvate-forming) (MNXR4383_i), EC 4.1.1.49
   CO(2) + ADP + phosphoenolpyruvate <=> ATP + oxaloacetate  (intracellular)
   Genes: STND_0708

11. GTP:oxaloacetate carboxy-lyase (adding GTP;phosphoenolpyruvate-forming) (MNXR55831_i), EC 4.1.1.32
   H(+) + oxaloacetate + GTP <=> CO(2) + GDP(2-) + phosphoenolpyruvate  (intracellular)
   Genes: STND_0708

12. ITP:oxaloacetate carboxy-lyase (adding ITP; phosphoenolpyruvate-forming) (MNXR57656_i), EC 4.1.1.32, 4.1.1.49
   H(+) + CO(2) + phosphoenolpyruvate + IDP <=> ITP(3-) + oxaloacetate  (intracellular)
   Genes: STND_0708

13. ATP:pyruvate 2-O-phosphotransferase (MNXR4545_i), EC 2.7.1.40
   pyruvate + ATP <=> H(+) + ADP + phosphoenolpyruvate  (intracellular)
   Genes: STND_1132 or STND_0878

14. NTP:pyruvate O2-phosphotransferase (MNXR15015_i), EC 2.7.1.40
   pyruvate + ribonucleoside triphosphate <=> ribonucleoside diphosphate + phosphoenolpyruvate  (intracellular)
   Genes: STND_1132

15. ATP:pyruvate,water phosphotransferase (MNXR4414_i), EC 2.7.9.2
   H2O + pyruvate + ATP <=> 2 H(+) + AMP + phosphoenolpyruvate + phosphate  (intracellular)
   Genes: STND_1132

16. enzyme N6-(dihydrolipoyl)lysine:NAD+ oxidoreductase (MNXR60456_i), EC 1.8.1.4
   H(+) + NADH(2-) + Enzyme N6-(lipoyl)lysine <=> dihydrolipoylprotein + NAD(+)  (intracellular)
   Genes: STND_0985 or STND_0986 or STND_0987 or STND_0988

17. acetaldehyde:NAD+ oxidoreductase (CoA-acetylating) (MNXR353_i), EC 1.2.1.10
   H(+) + NADH(2-) + acetyl-CoA(4-) <=> CoA + acetaldehyde + NAD(+)  (intracellular)
   Genes: STND_1821 or STND_1822 or STND_1824

18. Acetyl-CoA:formate C-acetyltransferase (MNXR4175_i), EC 1.97.1.4, 2.3.1.54
   CoA + pyruvate <=> acetyl-CoA(4-) + formate  (intracellular)
   Genes: STND_1594 or STND_0985 or STND_0986 or STND_0987 or STND_0988

19. acetyl-CoA:3-methyl-2-oxobutanoate C-acetyltransferase (thioester-hydrolysing, carboxymethyl-forming) (MNXR3135_i), EC 2.3.3.13, 4.1.3.12
   H2O + acetyl-CoA(4-) + 3-methyl-2-oxobutanoate <=> H(+) + CoA + (2S)-2-isopropylmalate(2-)  (intracellular)
   Genes: STND_1140

20. Acetyl-CoA:carbon-dioxide ligase (ADP-forming) (MNXR358_i), EC 6.4.1.2
   H(+) + malonyl-CoA(5-) + ADP + phosphate <=> acetyl-CoA(4-) + ATP + bicarbonate  (intracellular)
   Genes: STND_0380 or STND_0382 or STND_0383 or STND_0384

21. ATP:acetate phosphotransferase (MNXR390_i), EC 2.7.2.1, 2.7.2.15
   acetyl phosphate(2-) + ADP <=> acetate + ATP  (intracellular)
   Genes: STND_1796

22. Acetyl phosphate phosphohydrolase (MNXR461_i), EC 3.6.1.7
   H2O + acetyl phosphate(2-) <=> H(+) + acetate + phosphate  (intracellular)
   Genes: STND_0244

23. diphosphate:acetate phosphotransferase (MNXR8294_i), EC 2.7.2.12
   acetyl phosphate(2-) + phosphate <=> diphosphate(3-) + acetate  (intracellular)
   Genes: STND_1796

24. (R)-S-Lactoylglutathione methylglyoxal-lyase (isomerizing) (MNXR3231_i), EC 4.4.1.5
   methylglyoxal + glutathione <=> (R)-S-lactoylglutathionate(1-)  (intracellular)
   Genes: STND_1465

Genes: STND_0987, STND_0988, STND_0889, STND_1811, STND_1812, STND_0985, STND_0986, STND_0644, STND_1230, STND_1132, STND_0878, STND_1140, STND_1821, STND_1822, STND_1824, STND_1388, STND_1796, STND_0708, STND_1465, STND_1594, STND_0380, STND_0382, STND_0383, STND_0384, STND_0244